AGORA2 Clostridium sporogenes ATCC 15579: Nucleotide interconversion
Organism: Clostridium sporogenes ATCC 15579
52 reactions and 33 genes.

1. Adenylate Kinase (ADK1), EC 2.7.4.3
   AMP + ATP <=> 2 ADP  (cytosol)
   Genes: 471871.7.85_17.peg

2. adenylate kinase (dTTP) (ADK10)
   AMP + dTTP <=> ADP + dTDP  (cytosol)
   Genes: 471871.7.85_17.peg

3. Adentylate Kinase (GTP) (ADK3), EC 2.7.4.10, 2.7.4.4
   AMP + GTP <=> ADP + GDP  (cytosol)
   Genes: 471871.7.85_17.peg

4. Adenylate Cyclase (ADNCYC), EC 4.6.1.1
   ATP => 3,5-cyclic AMP(1-) + Diphosphate  (cytosol)
   Genes: 6666666.58973.peg.727

5. ADPribose Diphosphatase (ADPRDP), EC 3.6.1.13
   ADPribose + H2O => AMP + 2 H+ + alpha-D-Ribose 5-phosphate  (cytosol)
   Genes: 6666666.58973.peg.1076 or 6666666.58973.peg.1084 or 6666666.58973.peg.3046

6. Adenylosuccinate Synthase (ADSS), EC 6.3.4.4
   L-aspartate + GTP + IMP => N6-(1,2-Dicarboxyethyl)-AMP + GDP + 2 H+ + phosphate  (cytosol)
   Genes: 471871.7.2925.peg

7. 3, 5-Bisphosphate Nucleotidase (BPNT), EC 3.1.3.7, 3.1.3.97
   H2O + adenosine 3,5-bismonophosphate(4-) => AMP + phosphate  (cytosol)

8. CTP Synthase (NH3) (CTPS1), EC 6.3.4.2
   ATP + Ammonium + UTP => ADP + CTP + 2 H+ + phosphate  (cytosol)
   Genes: 6666666.58973.peg.785

9. adenylate kinase (CTP) (ADK5)
   AMP + CTP <=> ADP + CDP  (cytosol)
   Genes: 471871.7.85_17.peg

10. Cytidylate Kinase (CMP) (CYTK1), EC 2.7.4.14, 2.7.4.25
   ATP + CMP <=> ADP + CDP  (cytosol)
   Genes: 6666666.58973.peg.3115

11. Ribonucleoside-Diphosphate Reductase (CDP) (RNDR3), EC 1.17.4.1
   CDP + Reduced thioredoxin => dCDP + H2O + Oxidized thioredoxin  (cytosol)
   Genes: 6666666.58973.peg.2120 or 6666666.58973.peg.2119

12. adenylate kinase (dCTP) (ADK8)
   AMP + dCTP <=> ADP + dCDP  (cytosol)
   Genes: 471871.7.85_17.peg

13. Cytidylate Kinase (dCMP) (CYTK2), EC 2.7.4.13, 2.7.4.14, 2.7.4.25
   ATP + dCMP <=> ADP + dCDP  (cytosol)
   Genes: 6666666.58973.peg.3115

14. ribonucleoside-triphosphate reductase (CTP) (RNTR3), EC 1.17.4.2
   CTP + Reduced thioredoxin => dCTP + H2O + Oxidized thioredoxin  (cytosol)
   Genes: 6666666.58973.peg.824

15. ATPcytidine 5-Phosphotransferase (CYTDK1), EC 2.7.1.213, 2.7.1.48
   ATP + Cytidine => ADP + CMP + H+  (cytosol)
   Genes: 6666666.58973.peg.722 or 6666666.58973.peg.2378

16. cytidine kinase (GTP) (CYTDK2), EC 2.7.1.213, 2.7.1.48
   Cytidine + GTP => CMP + GDP + H+  (cytosol)
   Genes: 6666666.58973.peg.722 or 6666666.58973.peg.2378

17. ITPcytidine 5-phosphotransferase (CYTDK3), EC 2.7.4.14
   Cytidine + ITP(3-) => CMP + H+ + IDP(3-)  (cytosol)
   Genes: 6666666.58973.peg.3115

18. UTPcytidine 5-phosphotransferase (CYTDK4), EC 2.7.1.48
   Cytidine + UTP => CMP + H+ + UDP  (cytosol)
   Genes: 6666666.58973.peg.722 or 6666666.58973.peg.2378

19. Deoxyadenosine Deaminase (DADA), EC 3.5.4.4
   2-deoxyadenosine + H2O + H+ => Deoxyinosine + Ammonium  (cytosol)
   Genes: 6666666.58973.peg.1628

20. Deoxyguanylate Kinase (dGMP:ATP) (DGK1), EC 2.7.4.12, 2.7.4.13, 2.7.4.8
   ATP + dGMP <=> ADP + dGDP  (cytosol)
   Genes: 6666666.58973.peg.2409

21. adenylate kinase (dGTP) (ADK9)
   AMP + dGTP <=> ADP + dGDP  (cytosol)
   Genes: 471871.7.85_17.peg

22. Deoxyuridine Kinase (ATP:Deoxyuridine) (DURIK1), EC 2.7.1.145, 2.7.1.21
   ATP + Deoxyuridine => ADP + dUMP + H+  (cytosol)
   Genes: 6666666.58973.peg.781

23. Thymidylate Synthase (TMDS), EC 2.1.1.45
   dUMP + 5,10-Methylenetetrahydrofolate => 7,8-Dihydrofolate + dTMP  (cytosol)
   Genes: 6666666.58973.peg.1399

24. DTMP Kinase (DTMPK), EC 2.7.4.12, 2.7.4.13, 2.7.4.9
   ATP + dTMP => ADP + dTDP  (cytosol)
   Genes: 6666666.58973.peg.861

25. ATP:dUMP Phosphotransferase (URIDK3), EC 3.2.1.18
   ATP + dUMP <=> ADP + dUDP  (cytosol)
   Genes: 6666666.58973.peg.2496

26. adenylate kinase (dUTP) (ADK11)
   AMP + dUTP <=> ADP + dUDP  (cytosol)
   Genes: 471871.7.85_17.peg

27. Deoxyuridine Phosphorylase (DURIPP), EC 2.4.2.1, 2.4.2.2, 2.4.2.3, 2.4.2.4
   Deoxyuridine + phosphate <=> 2-Deoxy-D-ribose 1-phosphate + uracil  (cytosol)
   Genes: 6666666.58973.peg.3051 or 6666666.58973.peg.3050

28. Guanosine ribohydrolase (GNNUC), EC 3.2.2.1
   Guanosine + H2O => Guanine + D-ribose  (cytosol)
   Genes: 6666666.58973.peg.2307

29. IMP Dehydrogenase (IMPD), EC 1.1.1.205
   H2O + IMP + NAD+ => H+ + NADH + Xanthosine 5-phosphate  (cytosol)
   Genes: 471871.7.276_19.peg

30. GMP Synthase (GMPS2), EC 6.3.5.2
   ATP + L-glutamine + H2O + Xanthosine 5-phosphate => AMP + L-glutamate + GMP + 2 H+ + Diphosphate  (cytosol)
   Genes: 471871.7.275_17.peg

31. Guanylate Kinase (GMP:ATP) (GK1), EC 2.7.4.8
   ATP + GMP <=> ADP + GDP  (cytosol)
   Genes: 6666666.58973.peg.2409

32. guanylate kinase (GMPdATP) (GK2), EC 2.7.4.8
   dATP + GMP <=> dADP + GDP  (cytosol)
   Genes: 6666666.58973.peg.2409

33. adenylate kinase (dATP) (ADK7)
   AMP + dATP <=> ADP + dADP  (cytosol)
   Genes: 471871.7.85_17.peg

34. ATP:AMP Phosphotransferase Ec:2.7.4.11 (r0345)
   ATP + dAMP(2-) <=> ADP + dADP  (cytosol)
   Genes: 6666666.58973.peg.91

35. Inosine hydrolase (INSH), EC 3.2.2.8
   H2O + Inosine => Hypoxanthine + D-ribose  (cytosol)
   Genes: 6666666.58973.peg.2307

36. hypoxanthine dehydrogenase (HXAND), EC 1.17.1.4
   H2O + Hypoxanthine + NAD+ => H+ + NADH + Xanthine  (cytosol)
   Genes: 6666666.58973.peg.3622 or (6666666.58973.peg.2052 or 6666666.58973.peg.3623) or 6666666.58973.peg.3621

37. Purine-Nucleoside Phosphorylase (Xanthosine) (PUNP7), EC 2.4.2.-, 2.4.2.1
   phosphate + xanthosine <=> alpha-D-Ribose 1-phosphate + Xanthine  (cytosol)
   Genes: 6666666.58973.peg.3050

38. Purine-Nucleoside Phosphorylase (Adenosine) (PUNP1), EC 2.4.2.1
   Adenosine + phosphate <=> Adenine + alpha-D-Ribose 1-phosphate  (cytosol)
   Genes: 6666666.58973.peg.3050

39. adenine deaminase (ADD), EC 3.5.4.2
   Adenine + H2O + H+ => Hypoxanthine + Ammonium  (cytosol)
   Genes: 6666666.58973.peg.596

40. Ribonucleoside-Diphosphate Reductase (ADP) (RNDR1), EC 1.17.4.1
   ADP + Reduced thioredoxin => dADP + H2O + Oxidized thioredoxin  (cytosol)
   Genes: 6666666.58973.peg.2120 or 6666666.58973.peg.2119

41. Ribonucleoside-Diphosphate Reductase (GDP) (RNDR2), EC 1.17.4.1
   GDP + Reduced thioredoxin => dGDP + H2O + Oxidized thioredoxin  (cytosol)
   Genes: 6666666.58973.peg.2120 or 6666666.58973.peg.2119

42. Ribonucleoside-Diphosphate Reductase (UDP) (RNDR4), EC 1.17.4.1
   Reduced thioredoxin + UDP => dUDP + H2O + Oxidized thioredoxin  (cytosol)
   Genes: 6666666.58973.peg.2120 or 6666666.58973.peg.2119

43. ribonucleoside-triphosphate reductase (ATP) (RNTR1), EC 1.17.4.2
   ATP + Reduced thioredoxin => dATP + H2O + Oxidized thioredoxin  (cytosol)
   Genes: 6666666.58973.peg.824

44. ribonucleoside-triphosphate reductase (GTP) (RNTR2), EC 1.17.4.2
   GTP + Reduced thioredoxin => dGTP + H2O + Oxidized thioredoxin  (cytosol)
   Genes: 6666666.58973.peg.824

45. Nucleoside triphosphate tripolyhydrolase (NTPTP1), EC 3.1.5.1
   dGTP + H2O => Deoxyguanosine + triphosphate(5-)  (cytosol)
   Genes: 6666666.58973.peg.1996

46. adenylate kinase (Inorganic triphosphate) (ADK2), EC 2.7.4.3
   AMP + triphosphate(5-) <=> ADP + Diphosphate  (cytosol)
   Genes: 6666666.58973.peg.91

47. ribonucleoside-triphosphate reductase (UTP) (RNTR4), EC 1.17.4.2
   Reduced thioredoxin + UTP => dUTP + H2O + Oxidized thioredoxin  (cytosol)
   Genes: 6666666.58973.peg.824

48. Sulfate Adenylyltransferase (SADT), EC 2.7.7.4
   ATP + H+ + sulfate => 5-adenylyl sulfate(2-) + Diphosphate  (cytosol)
   Genes: 471871.7.1445_11.peg or 471871.7.1446_4.peg

49. Thymidine Kinase (ATP:Thymidine) (TMDK1), EC 2.7.1.145, 2.7.1.21
   ATP + Thymidine => ADP + dTMP + H+  (cytosol)
   Genes: 6666666.58973.peg.781

50. UMP Kinase (UMPK), EC 2.7.4.14, 2.7.4.22, 2.7.4.4
   ATP + UMP <=> ADP + UDP  (cytosol)
   Genes: 6666666.58973.peg.2496

51. Uridine triphosphate:AMP phosphotransferase (UTPATPT), EC 2.7.4.10
   AMP + UTP <=> ADP + UDP  (cytosol)
   Genes: 471871.7.85_17.peg

52. Xanthosine hydrolase (XTSNH), EC 3.2.2.8
   H2O + xanthosine => D-ribose + Xanthine  (cytosol)
   Genes: 6666666.58973.peg.2307

Genes: 6666666.58973.peg.596, 471871.7.85_17.peg, 6666666.58973.peg.91, 6666666.58973.peg.727, 6666666.58973.peg.1076, 6666666.58973.peg.1084, 6666666.58973.peg.3046, 471871.7.2925.peg, 6666666.58973.peg.785, 6666666.58973.peg.722, 6666666.58973.peg.2378, 6666666.58973.peg.3115, 6666666.58973.peg.1628, 6666666.58973.peg.2409, 6666666.58973.peg.861, 6666666.58973.peg.781, 6666666.58973.peg.3051, 6666666.58973.peg.3050, 471871.7.275_17.peg, 6666666.58973.peg.2307, 6666666.58973.peg.3622, 6666666.58973.peg.2052, 6666666.58973.peg.3623, 6666666.58973.peg.3621, 471871.7.276_19.peg, 6666666.58973.peg.1996, 6666666.58973.peg.2120, 6666666.58973.peg.2119, 6666666.58973.peg.824, 471871.7.1445_11.peg, 471871.7.1446_4.peg, 6666666.58973.peg.1399, 6666666.58973.peg.2496